Halomonas_RAST (EnuhBlaise/Halomonas-elongata-Genome-Scale-Model): Tyrosine, Tryptophan, and Phenylalanine Metabolism
Organism: an organism or community that the file does not name
19 reactions and 27 genes.
The model file names no subsystems; reactions are grouped by the subsystem or pathway that their identifiers have in BiGG, VMH, KEGG or MetaCyc, so a group may be only a fragment of its pathway.

1. 3-deoxy-D-arabino-heptulosonate 7-phosphate synthetase, EC 2.5.1.54
   D-Erythrose 4-phosphate + H2O + Phosphoenolpyruvate → 2-Dehydro-3-deoxy-D-arabino-heptonate 7-phosphate + Phosphate  (cytosol)
   Genes: fig_6666666_879901_peg_1754 or fig_6666666_879901_peg_2431

2. 3-dehydroquinate synthase, EC 4.2.3.4
   2-Dehydro-3-deoxy-D-arabino-heptonate 7-phosphate → 3-Dehydroquinate + Phosphate  (cytosol)
   Genes: fig_6666666_879901_peg_2461

3. 3-dehydroquinate dehydratase, irreversible, EC 4.2.1.10
   3-Dehydroquinate → 3-Dehydroshikimate + H2O  (cytosol)
   Genes: fig_6666666_879901_peg_3292 or fig_6666666_879901_peg_414

4. Shikimate dehydrogenase, EC 1.1.1.282
   3-Dehydroshikimate + H+ + Nicotinamide adenine dinucleotide phosphate - reduced ⇌ Nicotinamide adenine dinucleotide phosphate + Shikimate  (cytosol)
   Genes: fig_6666666_879901_peg_1427 or fig_6666666_879901_peg_3293

5. Shikimate kinase, EC 2.7.1.71
   ATP + Shikimate → ADP + H+ + Shikimate 5-phosphate  (cytosol)
   Genes: fig_6666666_879901_peg_2460

6. 3-phosphoshikimate 1-carboxyvinyltransferase, EC 2.5.1.19
   Phosphoenolpyruvate + Shikimate 5-phosphate ⇌ 5-O-(1-Carboxyvinyl)-3-phosphoshikimate + Phosphate  (cytosol)
   Genes: fig_6666666_879901_peg_285

7. Chorismate synthase, EC 4.2.3.5
   5-O-(1-Carboxyvinyl)-3-phosphoshikimate → Chorismate + Phosphate  (cytosol)
   Genes: fig_6666666_879901_peg_499

8. Anthranilate synthase, EC 4.1.3.27
   Chorismate + L-Glutamine → Anthranilate + L-Glutamate + H+ + Pyruvate  (cytosol)
   Genes: fig_6666666_879901_peg_2195 or fig_6666666_879901_peg_522 or (fig_6666666_879901_peg_521 and fig_6666666_879901_peg_522)

9. Anthranilate phosphoribosyltransferase, EC 2.4.2.18
   Anthranilate + 5-Phospho-alpha-D-ribose 1-diphosphate → Diphosphate + N-(5-Phospho-D-ribosyl)anthranilate  (cytosol)
   Genes: fig_6666666_879901_peg_523

10. Phosphoribosylanthranilate isomerase (irreversible), EC 5.3.1.24
   N-(5-Phospho-D-ribosyl)anthranilate → 1-(2-Carboxyphenylamino)-1-deoxy-D-ribulose 5-phosphate  (cytosol)
   Genes: fig_6666666_879901_peg_85

11. Indole-3-glycerol-phosphate synthase, EC 4.1.1.48
   1-(2-Carboxyphenylamino)-1-deoxy-D-ribulose 5-phosphate + H+ → C'-(3-Indolyl)-glycerol 3-phosphate + CO2 + H2O  (cytosol)
   Genes: fig_6666666_879901_peg_524

12. Tryptophan synthase (indoleglycerol phosphate), EC 4.2.1.20
   C'-(3-Indolyl)-glycerol 3-phosphate + L-Serine → Glyceraldehyde 3-phosphate + H2O + L-Tryptophan  (cytosol)
   Genes: fig_6666666_879901_peg_84 or (fig_6666666_879901_peg_4061 and fig_6666666_879901_peg_4062)

13. Tryptophan synthase (indoleglycerol phosphate), EC 4.2.1.20
   C'-(3-Indolyl)-glycerol 3-phosphate → Glyceraldehyde 3-phosphate + Indole  (cytosol)
   Genes: fig_6666666_879901_peg_4061

14. Tryptophan synthase (indole), EC 4.2.1.20
   Indole + L-Serine → H2O + L-Tryptophan  (cytosol)
   Genes: fig_6666666_879901_peg_4062

15. Phenylalanine transaminase, EC 2.6.1.9
   2-Oxoglutarate + L-Phenylalanine ⇌ L-Glutamate + Phenylpyruvate  (cytosol)
   Genes: fig_6666666_879901_peg_1319 or fig_6666666_879901_peg_1624 or fig_6666666_879901_peg_2661 or fig_6666666_879901_peg_3597 or fig_6666666_879901_peg_69 or fig_6666666_879901_peg_753 or fig_6666666_879901_peg_935

16. Tyrosine transaminase, EC 2.6.1.1, 2.6.1.5, 2.6.1.57
   2-Oxoglutarate + L-Tyrosine ⇌ 3-(4-Hydroxyphenyl)pyruvate + L-Glutamate  (cytosol)
   Genes: fig_6666666_879901_peg_1319 or fig_6666666_879901_peg_1624 or fig_6666666_879901_peg_2661 or fig_6666666_879901_peg_3597 or fig_6666666_879901_peg_69

17. Chorismate mutase, EC 5.4.99.5
   Chorismate → Prephenate  (cytosol)
   Genes: fig_6666666_879901_peg_286

18. Prephenate dehydrogenase, EC 1.3.1.12
   Nicotinamide adenine dinucleotide + Prephenate → 3-(4-Hydroxyphenyl)pyruvate + CO2 + Nicotinamide adenine dinucleotide - reduced  (cytosol)
   Genes: fig_6666666_879901_peg_285

19. Prephenate dehydratase, EC 4.2.1.91
   H+ + Prephenate → CO2 + H2O + Phenylpyruvate  (cytosol)
   Genes: fig_6666666_879901_peg_286

Genes: fig_6666666_879901_peg_523, fig_6666666_879901_peg_2195, fig_6666666_879901_peg_522, fig_6666666_879901_peg_521, fig_6666666_879901_peg_286, fig_6666666_879901_peg_499, fig_6666666_879901_peg_1754, fig_6666666_879901_peg_2431, fig_6666666_879901_peg_2461, fig_6666666_879901_peg_3292, fig_6666666_879901_peg_414, fig_6666666_879901_peg_524, fig_6666666_879901_peg_1319, fig_6666666_879901_peg_1624, fig_6666666_879901_peg_2661, fig_6666666_879901_peg_3597, fig_6666666_879901_peg_69, fig_6666666_879901_peg_753, fig_6666666_879901_peg_935, fig_6666666_879901_peg_285, fig_6666666_879901_peg_85, fig_6666666_879901_peg_1427, fig_6666666_879901_peg_3293, fig_6666666_879901_peg_2460, fig_6666666_879901_peg_84, fig_6666666_879901_peg_4061, fig_6666666_879901_peg_4062